AGORA2 Clostridium clostridioforme 90B1: NAD metabolism
Organism: Clostridium clostridioforme 90B1
21 reactions and 28 genes.

- L-aspartate + H2O + O2 → Hydrogen peroxide + Ammonium + Oxaloacetate in the cytosol. L-aspartate oxidase (EC 1.4.3.16), encoded by HMPREF1086_RS05175 or WP_002583525.1. MetaNetX MNXR81763.
- L-aspartate + NAD+ → 2 H+ + Iminoaspartate + NADH in the cytosol. L-aspartate oxidase (EC 1.4.3.16), encoded by HMPREF1086_RS09920. MetaNetX MNXR68417.
- Dihydroxyacetone phosphate + Iminoaspartate → 2 H2O + phosphate + quinolinate(2-) in the cytosol. quinolinate synthase (EC 4.1.99.-), encoded by 999409.3.1125.peg. MetaNetX MNXR84092.
- 2 H+ + 5-Phospho-alpha-D-ribose 1-diphosphate + quinolinate(2-) → CO2 + Nicotinate D-ribonucleotide + Diphosphate in the cytosol. Nicotinate-Nucleotide Diphosphorylase (Carboxylating) (EC 2.4.2.19), encoded by 999409.3.1123.peg. Rhea 12736; KEGG R03348; MetaNetX MNXR101980.
- ATP + H+ + Nicotinate D-ribonucleotide → Deamino-NAD+ + Diphosphate in the cytosol. Nicotinate-Nucleotide Adenylyltransferase (EC 2.7.7.1, 2.7.7.18), encoded by 999409.3.5703_4.peg. Rhea 22863; KEGG R03005; MetaNetX MNXR101978.
- ATP + Deamino-NAD+ + Ammonium → AMP + H+ + NAD+ + Diphosphate in the cytosol. NAD synthase (nh3) (EC 6.3.1.5, 6.3.5.1), encoded by 999409.3.3563.peg. Rhea 21191; KEGG R00189; MetaNetX MNXR101897.
- ATP + Deamino-NAD+ + L-glutamine + H2O → AMP + L-glutamate + H+ + NAD+ + Diphosphate in the cytosol. NAD Synthase (Glutamine-Hydrolysing) (EC 6.3.5.1), encoded by HMPREF1086_RS16865 or WP_002583749.1. Rhea 24387; KEGG R00257; MetaNetX MNXR97678.
- 5,6-Dimethylbenzimidazole + Nicotinate D-ribonucleotide → N1-(5-Phospho-alpha-D-ribosyl)-5,6-dimethylbenzimidazole + H+ + Nicotinate in the cytosol. Nicotinate-nucleotide dimethylbenzimidazole phosphoribosyltransferase (EC 2.4.2.21), encoded by WP_002583733.1 or HMPREF1086_RS03820. MetaNetX MNXR3837.
- H+ + Nicotinate + 5-Phospho-alpha-D-ribose 1-diphosphate → Nicotinate D-ribonucleotide + Diphosphate in the cytosol. NAPRTase (EC 2.4.2.11), encoded by HMPREF1086_RS16715 or WP_002587628.1. MetaNetX MNXR101910.
- H2O + Nicotinate D-ribonucleotide → Nicotinate D-ribonucleoside + phosphate in the cytosol. Nicotinate D-Ribonucleotide Phosphohydrolase (EC 3.1.3.-, 3.1.3.5), encoded by HMPREF1086_RS26545. Rhea 30938; KEGG R03346; MetaNetX MNXR102027.
- H+ + Nicotinate + alpha-D-Ribose 1-phosphate ⇌ Nicotinate D-ribonucleoside + phosphate in the cytosol. nucleotide phosphatase (EC 2.4.2.1), encoded by (HMPREF1086_RS03295 or HMPREF1086_RS18235 or HMPREF1086_RS20000) or (WP_002583314.1 or WP_002586810.1). MetaNetX MNXR3856.
- L-aspartate + Fumarate → H+ + Iminoaspartate + Succinate in the cytosol. L-aspartate oxidase (EC 1.4.3.16), no gene assigned.
- L-aspartate + O2 → Hydrogen peroxide + H+ + Iminoaspartate in the cytosol. L-aspartate oxidase (EC 1.4.3.16), encoded by 999409.3.1124.peg. MetaNetX MNXR81767.
- L-aspartate + NADP+ → 2 H+ + Iminoaspartate + NADPH in the cytosol. L-aspartate:nad[c]P+ oxidoreductase (deaminating) (EC 1.4.1.21), encoded by HMPREF1086_RS09920. MetaNetX MNXR75066.
- ATP + NAD+ → ADP + H+ + NADP+ in the cytosol. NAD Kinase (EC 2.7.1.23), encoded by HMPREF1086_RS00235. Rhea 18632; KEGG R00104; MetaNetX MNXR101882.
- dTTP + NAD+ → dTDP + H+ + NADP+ in the cytosol. NAD kinase (dTTP) (EC 2.7.1.23), encoded by HMPREF1086_RS00235. MetaNetX MNXR94325.
- ATP + H+ + NMN → NAD+ + Diphosphate in the cytosol. nicotinamide-nucleotide adenylyltransferase (EC 2.7.7.1, 2.7.7.18), encoded by WP_002587322.1 or HMPREF1086_RS08235. Rhea 21363; KEGG R00137; MetaNetX MNXR95841.
- ADP + H+ + NMN → ATP + N-Ribosylnicotinamide in the cytosol. NMN phosphatase (EC 3.1.3.2), encoded by HMPREF1086_RS14815. MetaNetX MNXR4644.
- phosphate + N-Ribosylnicotinamide ⇌ H+ + Nicotinamide + alpha-D-Ribose 1-phosphate in the cytosol. Purine-Nucleoside Phosphorylase (EC 2.4.2.-, 2.4.2.1), encoded by (HMPREF1086_RS20000 or HMPREF1086_RS18235 or HMPREF1086_RS03295) or HMPREF1086_RS15975 or (WP_002583314.1 or WP_002586810.1). KEGG R02294; MetaNetX MNXR103048.
- H2O + Nicotinamide → Nicotinate + Ammonium in the cytosol. nicotinamidase (EC 3.5.1.19), encoded by HMPREF1086_RS16300. MetaNetX MNXR83458.
- Hydrogen peroxide + H+ + NADH → 2 H2O + NAD+ in the cytosol. NADH peroxidase, encoded by (HMPREF1086_RS24140 or HMPREF1086_RS02820) or (HMPREF1086_RS24140 or HMPREF1086_RS02820).

Genes: HMPREF1086_RS05175, WP_002583525.1, HMPREF1086_RS09920, 999409.3.1124.peg, HMPREF1086_RS00235, 999409.3.3563.peg, HMPREF1086_RS16865, WP_002583749.1, HMPREF1086_RS16715, WP_002587628.1, WP_002587322.1, HMPREF1086_RS08235, HMPREF1086_RS14815, HMPREF1086_RS16300, 999409.3.5703_4.peg, WP_002583733.1, HMPREF1086_RS03820, 999409.3.1123.peg, HMPREF1086_RS03295, HMPREF1086_RS18235, HMPREF1086_RS20000, WP_002583314.1, WP_002586810.1, HMPREF1086_RS24140, HMPREF1086_RS02820, HMPREF1086_RS26545, HMPREF1086_RS15975, 999409.3.1125.peg